One subsystem of Lactobacillus amylophilus DSM 20533 = JCM 1125 (Tjmoutinho/Lactobacillus), a genome-scale metabolic model of Amylolactobacillus amylophilus DSM 20533 = JCM 1125: 9 reactions and 11 genes.
The model file names no subsystems; reactions are grouped by the subsystem or pathway that their identifiers have in BiGG, VMH, KEGG or MetaCyc, so a group may be only a fragment of its pathway.

- UDP-glucose <=> UDP-galactose in the cytosol. UDPglucose 4-epimerase (EC 5.1.3.2), encoded by 1423721_._3_._peg_._2021.
- UTP + D-Galactose 1-phosphate <=> PPi + UDP-galactose in the cytosol. UTP:alpha-D-galactose-1-phosphate uridylyltransferase (EC 2.7.7.10), encoded by 1423721_._3_._peg_._2019 or 1423721_._3_._peg_._2020.
- H2O + Lactose-6-phosphate => beta-D-Glucose + 6-Phospho-D-galactose in the cytosol. Lactose 6-phosphate 6-phosphogalactohydrolase (EC 3.2.1.85), encoded by 1423721_._3_._peg_._1002.
- 6-Phospho-D-galactose <=> D-Tagatose 6-phosphate in the cytosol. D-Galactose 6-phosphate ketol-isomerase (EC 5.3.1.26), encoded by 1423721_._3_._peg_._2259 or (1423721_._3_._peg_._2257 or 1423721_._3_._peg_._2258).
- UTP + D-Tagatose 6-phosphate <=> UDP + H+ + D-Tagatose 1,6-biphosphate in the cytosol. UTP:D-Tagatose 6-phosphate 1-phosphotransferase (EC 2.7.1.11), encoded by 1423721_._3_._peg_._1753.
- CTP + D-Tagatose 6-phosphate <=> H+ + CDP + D-Tagatose 1,6-biphosphate in the cytosol. CTP:D-Tagatose 6-phosphate 1-phosphotransferase (EC 2.7.1.11), encoded by 1423721_._3_._peg_._1753.
- ATP + D-Tagatose 6-phosphate <=> ADP + H+ + D-Tagatose 1,6-biphosphate in the cytosol. ATP:D-tagatose-6-phosphate 1-phosphotransferase (EC 2.7.1.11, 2.7.1.144, 2.7.1.56), encoded by 1423721_._3_._peg_._1062 or 1423721_._3_._peg_._410 or 1423721_._3_._peg_._1753.
- ITP + D-Tagatose 6-phosphate <=> H+ + IDP + D-Tagatose 1,6-biphosphate in the cytosol. ITP:D-Tagatose 6-phosphate 1-phosphotransferase (EC 2.7.1.11), encoded by 1423721_._3_._peg_._1753.
- D-Tagatose 1,6-biphosphate <=> Glycerone-phosphate + Glyceraldehyde3-phosphate in the cytosol. D-tagatose 1,6-bisphosphate D-glyceraldehyde-3-phosphate-lyase (glycerone-phosphate-forming) (EC 4.1.2.40), encoded by 1423721_._3_._peg_._2248.

Subsystem: Galactose metabolism